One subsystem of EMBL GEMs Klebsiella aerogenes KCTC 2190, a genome-scale metabolic model of Klebsiella aerogenes KCTC 2190: 134 reactions and 62 genes.
The model file names no subsystems; reactions are grouped by the subsystem or pathway that their identifiers have in BiGG, VMH, KEGG or MetaCyc, so a group may be only a fragment of its pathway.

reaction | equation | compartment | EC | gene rule | PMID
3-oxoacyl-[acyl-carrier-protein] reductase (n-C4:0) | Acetoacetyl-ACP + H+ + NADPH <=> (3R)-3-Hydroxyacyl-[acyl-carrier protein] + NADP+ | cytosol | 1.1.1.100 | YP_004590681.1 or YP_004592718.1 or YP_004592904.1 or YP_004593465.1 or YP_004593656.1 | -
3-hydroxyacyl-[acyl-carrier-protein] dehydratase (n-C4:0) | (3R)-3-Hydroxyacyl-[acyl-carrier protein] => But-2-enoyl-[acyl-carrier protein] + H2O | cytosol | 4.2.1.58 | YP_004591336.1 or YP_004592532.1 or YP_004592719.1 or YP_004593259.1 | -
Enoyl-[acyl-carrier-protein] reductase (NADH) (n-C4:0) | But-2-enoyl-[acyl-carrier protein] + H+ + NADH => Butyryl-ACP (n-C4:0ACP) + NAD+ | cytosol | 2.3.1.- | YP_004594078.1 or YP_004594438.1 | -
3-oxoacyl-[acyl-carrier-protein] synthase (n-C6:0) | Butyryl-ACP (n-C4:0ACP) + H+ + Malonyl-[acyl-carrier protein] => 3-Oxohexanoyl-[acyl-carrier protein] + Acyl carrier protein + CO2 | cytosol | 2.3.1.86 | YP_004591338.1 or YP_004592722.1 or YP_004593467.1 or YP_004595095.1 | -
3-oxoacyl-[acyl-carrier-protein] reductase (n-C6:0) | 3-Oxohexanoyl-[acyl-carrier protein] + H+ + NADPH <=> (R)-3-Hydroxyhexanoyl-[acyl-carrier protein] + NADP+ | cytosol | 2.3.1.86 | YP_004590681.1 or YP_004592718.1 or YP_004592904.1 or YP_004593465.1 or YP_004593656.1 | -
3-hydroxyacyl-[acyl-carrier-protein] dehydratase (n-C6:0) | (R)-3-Hydroxyhexanoyl-[acyl-carrier protein] => H2O + Trans-Hex-2-enoyl-[acyl-carrier protein] | cytosol | 4.2.1.59 | YP_004591336.1 or YP_004592532.1 or YP_004592719.1 or YP_004593259.1 | -
Enoyl-[acyl-carrier-protein] reductase (NADH) (n-C6:0) | H+ + NADH + Trans-Hex-2-enoyl-[acyl-carrier protein] => Hexanoyl-ACP (n-C6:0ACP) + NAD+ | cytosol | 2.3.1.- | YP_004594078.1 or YP_004594438.1 | -
3-oxoacyl-[acyl-carrier-protein] synthase (n-C8:0) | H+ + Hexanoyl-ACP (n-C6:0ACP) + Malonyl-[acyl-carrier protein] => 3-Oxooctanoyl-[acyl-carrier protein] + Acyl carrier protein + CO2 | cytosol | 2.3.1.86 | YP_004591338.1 or YP_004592722.1 or YP_004593467.1 or YP_004595095.1 | -
3-oxoacyl-[acyl-carrier-protein] reductase (n-C8:0) | 3-Oxooctanoyl-[acyl-carrier protein] + H+ + NADPH <=> (R)-3-Hydroxyoctanoyl-[acyl-carrier protein] + NADP+ | cytosol | 2.3.1.86 | YP_004590681.1 or YP_004592718.1 or YP_004592904.1 or YP_004593465.1 or YP_004593656.1 | -
3-hydroxyacyl-[acyl-carrier-protein] dehydratase (n-C8:0) | (R)-3-Hydroxyoctanoyl-[acyl-carrier protein] => H2O + Trans-Oct-2-enoyl-[acyl-carrier protein] | cytosol | 4.2.1.59 | YP_004591336.1 or YP_004592532.1 or YP_004592719.1 or YP_004593259.1 | -
Enoyl-[acyl-carrier-protein] reductase (NADH) (n-C8:0) | H+ + NADH + Trans-Oct-2-enoyl-[acyl-carrier protein] => NAD+ + Octanoyl-ACP (n-C8:0ACP) | cytosol | 2.3.1.- | YP_004594078.1 or YP_004594438.1 | -
3-oxoacyl-[acyl-carrier-protein] synthase (n-C10:0) | H+ + Malonyl-[acyl-carrier protein] + Octanoyl-ACP (n-C8:0ACP) => 3-Oxodecanoyl-[acyl-carrier protein] + Acyl carrier protein + CO2 | cytosol | 2.3.1.86 | YP_004591338.1 or YP_004592722.1 or YP_004593467.1 or YP_004595095.1 | -
3-oxoacyl-[acyl-carrier-protein] reductase (n-C10:0) | 3-Oxodecanoyl-[acyl-carrier protein] + H+ + NADPH <=> (R)-3-Hydroxydecanoyl-[acyl-carrier protein] + NADP+ | cytosol | 2.3.1.86 | YP_004590681.1 or YP_004592718.1 or YP_004592904.1 or YP_004593465.1 or YP_004593656.1 | -
3-hydroxyacyl-[acyl-carrier-protein] dehydratase (n-C10:0) | (R)-3-Hydroxydecanoyl-[acyl-carrier protein] => H2O + Trans-Dec-2-enoyl-[acyl-carrier protein] | cytosol | 4.2.1.59 | YP_004591336.1 or YP_004592532.1 or YP_004592719.1 or YP_004593259.1 | -
Enoyl-[acyl-carrier-protein] reductase (NADH) (n-C10:0) | H+ + NADH + Trans-Dec-2-enoyl-[acyl-carrier protein] => Decanoyl-ACP (n-C10:0ACP) + NAD+ | cytosol | 2.3.1.- | YP_004594078.1 or YP_004594438.1 | -
3-oxoacyl-[acyl-carrier-protein] synthase (n-C12:0) | Decanoyl-ACP (n-C10:0ACP) + H+ + Malonyl-[acyl-carrier protein] => 3-Oxododecanoyl-[acyl-carrier protein] + Acyl carrier protein + CO2 | cytosol | 2.3.1.86 | YP_004591338.1 or YP_004592722.1 or YP_004593467.1 or YP_004595095.1 | -
3-oxoacyl-[acyl-carrier-protein] reductase (n-C12:0) | 3-Oxododecanoyl-[acyl-carrier protein] + H+ + NADPH <=> (R)-3-Hydroxydodecanoyl-[acyl-carrier protein] + NADP+ | cytosol | 2.3.1.86 | YP_004590681.1 or YP_004592718.1 or YP_004592904.1 or YP_004593465.1 or YP_004593656.1 | -
3-hydroxyacyl-[acyl-carrier-protein] dehydratase (n-C12:0) | (R)-3-Hydroxydodecanoyl-[acyl-carrier protein] => H2O + Trans-Dodec-2-enoyl-[acyl-carrier protein] | cytosol | 4.2.1.59 | YP_004591336.1 or YP_004592532.1 or YP_004592719.1 or YP_004593259.1 | -
Enoyl-[acyl-carrier-protein] reductase (NADH) (n-C12:0) | H+ + NADH + Trans-Dodec-2-enoyl-[acyl-carrier protein] => Dodecanoyl-ACP (n-C12:0ACP) + NAD+ | cytosol | 2.3.1.- | YP_004594078.1 or YP_004594438.1 | -
3-oxoacyl-[acyl-carrier-protein] synthase (n-C14:0) | Dodecanoyl-ACP (n-C12:0ACP) + H+ + Malonyl-[acyl-carrier protein] => 3-Oxotetradecanoyl-[acyl-carrier protein] + Acyl carrier protein + CO2 | cytosol | 2.3.1.86 | YP_004591338.1 or YP_004592722.1 or YP_004593467.1 or YP_004595095.1 | -
3-oxoacyl-[acyl-carrier-protein] reductase (n-C14:0) | 3-Oxotetradecanoyl-[acyl-carrier protein] + H+ + NADPH <=> (R)-3-Hydroxytetradecanoyl-[acyl-carrier protein] + NADP+ | cytosol | 2.3.1.86 | YP_004590681.1 or YP_004592718.1 or YP_004592904.1 or YP_004593465.1 or YP_004593656.1 | -
3-hydroxyacyl-[acyl-carrier-protein] dehydratase (n-C14:0) | (R)-3-Hydroxytetradecanoyl-[acyl-carrier protein] => H2O + Trans-Tetradec-2-enoyl-[acyl-carrier protein] | cytosol | 4.2.1.59 | YP_004591336.1 or YP_004592532.1 or YP_004592719.1 or YP_004593259.1 | -
Enoyl-[acyl-carrier-protein] reductase (NADH) (n-C14:0) | H+ + NADH + Trans-Tetradec-2-enoyl-[acyl-carrier protein] => Myristoyl-ACP (n-C14:0ACP) + NAD+ | cytosol | 2.3.1.- | YP_004594078.1 or YP_004594438.1 | -
3-oxoacyl-[acyl-carrier-protein] synthase (n-C16:0) | H+ + Malonyl-[acyl-carrier protein] + Myristoyl-ACP (n-C14:0ACP) => 3-Oxohexadecanoyl-[acyl-carrier protein] + Acyl carrier protein + CO2 | cytosol | 2.3.1.86 | YP_004591338.1 or YP_004592722.1 or YP_004593467.1 or YP_004595095.1 | -
3-oxoacyl-[acyl-carrier-protein] reductase (n-C16:0) | 3-Oxohexadecanoyl-[acyl-carrier protein] + H+ + NADPH <=> R-3-hydroxypalmitoyl-[acyl-carrier protein] + NADP+ | cytosol | 2.3.1.86 | YP_004590681.1 or YP_004592718.1 or YP_004592904.1 or YP_004593465.1 or YP_004593656.1 | -
3-hydroxyacyl-[acyl-carrier-protein] dehydratase (n-C16:0) | R-3-hydroxypalmitoyl-[acyl-carrier protein] => H2O + Trans-Hexadec-2-enoyl-[acyl-carrier protein] | cytosol | 4.2.1.59 | YP_004591336.1 or YP_004592532.1 or YP_004592719.1 or YP_004593259.1 | -
Enoyl-[acyl-carrier-protein] reductase (NADH) (n-C16:0) | H+ + NADH + Trans-Hexadec-2-enoyl-[acyl-carrier protein] => NAD+ + Palmitoyl-ACP (n-C16:0ACP) | cytosol | 1.3.1.9 | YP_004594078.1 or YP_004594438.1 | -
3-oxoacyl-[acyl-carrier-protein] synthase (n-C18:0) | H+ + Malonyl-[acyl-carrier protein] + Palmitoyl-ACP (n-C16:0ACP) => 3-Oxooctadecanoyl-[acyl-carrier protein] + Acyl carrier protein + CO2 | cytosol | 2.3.1.41 | YP_004591338.1 or YP_004592722.1 or YP_004593467.1 or YP_004595095.1 | -
3-oxoacyl-[acyl-carrier-protein] reductase (n-C18:0) | 3-Oxooctadecanoyl-[acyl-carrier protein] + H+ + NADPH <=> (R)-3-Hydroxyoctadecanoyl-[acyl-carrier protein] + NADP+ | cytosol | 1.1.1.100 | YP_004590681.1 or YP_004592718.1 or YP_004592904.1 or YP_004593465.1 or YP_004593656.1 | -
3-hydroxyacyl-[acyl-carrier-protein] dehydratase (n-C18:0) | (R)-3-Hydroxyoctadecanoyl-[acyl-carrier protein] => H2O + Trans-octadec-2-enoyl-[acyl-carrier protein] | cytosol | 4.2.1.61 | YP_004591336.1 or YP_004592532.1 or YP_004592719.1 or YP_004593259.1 | -
Enoyl-[acyl-carrier-protein] reductase (NADH) (n-C18:0) | H+ + NADH + Trans-octadec-2-enoyl-[acyl-carrier protein] => NAD+ + Octadecanoyl-ACP (n-C18:0ACP) | cytosol | 1.3.1.9 | YP_004594078.1 or YP_004594438.1 | -
Enoyl-[acyl-carrier-protein] reductase (NADPH) (n-C18:0) | H+ + NADPH + Trans-octadec-2-enoyl-[acyl-carrier protein] => NADP+ + Octadecanoyl-ACP (n-C18:0ACP) | cytosol | 1.3.1.10 | YP_004594438.1 | -
Acyl-[acyl-carrier-protein] synthetase (n-C14:0) | Acyl carrier protein + ATP + Tetradecanoate (n-C14:0) => AMP + Myristoyl-ACP (n-C14:0ACP) + Diphosphate | cytosol | 6.2.1.20 | YP_004590650.1 or (YP_004590650.1 and YP_004593466.1) | -
Fatty-acyl-ACP hydrolase | H2O + Myristoyl-ACP (n-C14:0ACP) => Acyl carrier protein + H+ + Tetradecanoate (n-C14:0) | cytosol | 3.1.2.14 | YP_004592690.1 | -
Acyl-[acyl-carrier-protein] synthetase  (n-C14:1) | Acyl carrier protein + ATP + Tetradecenoate (n-C14:1) => AMP + Diphosphate + Cis-tetradec-7-enoyl-[acyl-carrier protein] (n-C14:1) | cytosol | 6.2.1.20 | YP_004590650.1 or (YP_004590650.1 and YP_004593466.1) | -
3-oxoacyl-[acyl-carrier-protein] synthase (n-C16:1) | H+ + Malonyl-[acyl-carrier protein] + Cis-tetradec-7-enoyl-[acyl-carrier protein] (n-C14:1) => 3-oxo-cis-palm-9-eoyl-[acyl-carrier protein] + Acyl carrier protein + CO2 | cytosol | 2.3.1.41 | YP_004591338.1 or YP_004592722.1 or YP_004595095.1 | -
3-oxoacyl-[acyl-carrier-protein] reductase (n-C16:1) | 3-oxo-cis-palm-9-eoyl-[acyl-carrier protein] + H+ + NADPH => (R)-3-hydroxy-cis-palm-9-eoyl-[acyl-carrier protein] + NADP+ | cytosol | 1.1.1.100 | YP_004590681.1 or YP_004592718.1 or YP_004592904.1 or YP_004593465.1 or YP_004593656.1 | -
3-hydroxyacyl-[acyl-carrier-protein] dehydratase (n-C16:1) | (R)-3-hydroxy-cis-palm-9-eoyl-[acyl-carrier protein] => H2O + Trans-3-cis-9-palmitoleoyl-[acyl-carrier protein] | cytosol | 4.2.1.61 | YP_004591336.1 or YP_004592532.1 or YP_004592719.1 or YP_004593259.1 | -
Enoyl-[acyl-carrier-protein] reductase (NADH) (n-C16:1) | H+ + NADH + Trans-3-cis-9-palmitoleoyl-[acyl-carrier protein] => Cis-hexadec-9-enoyl-[acyl-carrier protein] (n-C16:1) + NAD+ | cytosol | 1.3.1.9 | YP_004594078.1 or YP_004594438.1 | -
3-oxoacyl-[acyl-carrier-protein] synthase (n-C18:1) | H+ + Cis-hexadec-9-enoyl-[acyl-carrier protein] (n-C16:1) + Malonyl-[acyl-carrier protein] => 3-oxo-cis-vacc-11-enoyl-[acyl-carrier protein] + Acyl carrier protein + CO2 | cytosol | 2.3.1.179 | YP_004591338.1 or YP_004592722.1 or YP_004593467.1 | -
3-oxoacyl-[acyl-carrier-protein] reductase (n-C18:1) | 3-oxo-cis-vacc-11-enoyl-[acyl-carrier protein] + H+ + NADPH => (R)-3-hydroxy-cis-vacc-11-enoyl-[acyl-carrier protein] + NADP+ | cytosol | 1.1.1.100 | YP_004590681.1 or YP_004592718.1 or YP_004592904.1 or YP_004593465.1 or YP_004593656.1 | -
3-hydroxyacyl-[acyl-carrier-protein] dehydratase (n-C18:1) | (R)-3-hydroxy-cis-vacc-11-enoyl-[acyl-carrier protein] => H2O + Trans-3-cis-11-vacceoyl-[acyl-carrier protein] | cytosol | 4.2.1.61 | YP_004591336.1 or YP_004592532.1 or YP_004592719.1 or YP_004593259.1 | -
Enoyl-[acyl-carrier-protein] reductase (NADH) (n-C18:1) | H+ + NADH + Trans-3-cis-11-vacceoyl-[acyl-carrier protein] => NAD+ + Cis-octadec-11-enoyl-[acyl-carrier protein] (n-C18:1) | cytosol | 1.3.1.9 | YP_004594078.1 or YP_004594438.1 | -
Enoyl-[acyl-carrier-protein] reductase (NADPH) (n-C18:1) | H+ + NADPH + Trans-3-cis-11-vacceoyl-[acyl-carrier protein] => NADP+ + Cis-octadec-11-enoyl-[acyl-carrier protein] (n-C18:1) | cytosol | 1.3.1.10 | YP_004594438.1 | -
Acyl-[acyl-carrier-protein] synthetase  (n-C16:0) | Acyl carrier protein + ATP + Hexadecanoate (n-C16:0) => AMP + Palmitoyl-ACP (n-C16:0ACP) + Diphosphate | cytosol | 6.2.1.20 | YP_004590650.1 or (YP_004590650.1 and YP_004593466.1) | -
Fatty-acyl-ACP hydrolase | H2O + Palmitoyl-ACP (n-C16:0ACP) => Acyl carrier protein + H+ + Hexadecanoate (n-C16:0) | cytosol | 3.1.2.14 | YP_004592690.1 | -
Acyl-[acyl-carrier-protein] synthetase  (n-C16:1) | Acyl carrier protein + ATP + Hexadecenoate (n-C16:1) => AMP + Cis-hexadec-9-enoyl-[acyl-carrier protein] (n-C16:1) + Diphosphate | cytosol | - | YP_004590650.1 or (YP_004590650.1 and YP_004593466.1) | -
Fatty-acyl-ACP hydrolase | H2O + Cis-hexadec-9-enoyl-[acyl-carrier protein] (n-C16:1) => Acyl carrier protein + H+ + Hexadecenoate (n-C16:1) | cytosol | 3.1.2.14 | YP_004592690.1 | -
Acyl-[acyl-carrier-protein] synthetase  (n-C18:1) | Acyl carrier protein + ATP + Octadecenoate (n-C18:1) => AMP + Cis-octadec-11-enoyl-[acyl-carrier protein] (n-C18:1) + Diphosphate | cytosol | - | YP_004590650.1 or (YP_004590650.1 and YP_004593466.1) | -
Acyl-[acyl-carrier-protein] synthetase  (n-C18:0) | Acyl carrier protein + ATP + Octadecanoate (n-C18:0) => AMP + Octadecanoyl-ACP (n-C18:0ACP) + Diphosphate | cytosol | 6.2.1.20 | YP_004590650.1 and YP_004593466.1 | -
Acyl-[acyl-carrier-protein] synthetase  (n-C12:0) | Acyl carrier protein + ATP + Dodecanoate (n-C12:0) => AMP + Dodecanoyl-ACP (n-C12:0ACP) + Diphosphate | cytosol | 6.2.1. | YP_004590650.1 and YP_004593466.1 | -
Fatty-acyl-ACP hydrolase | Dodecanoyl-ACP (n-C12:0ACP) + H2O => Acyl carrier protein + Dodecanoate (n-C12:0) + H+ | cytosol | 3.1.2.21 | YP_004592690.1 | -
Acyl-[acyl-carrier-protein] synthetase  (n-C10:0) | Acyl carrier protein + ATP + Decanoate (n-C10:0) => AMP + Decanoyl-ACP (n-C10:0ACP) + Diphosphate | cytosol | 6.2.1.20 | YP_004590650.1 and YP_004593466.1 | -
Fatty-acyl-ACP hydrolase | Decanoyl-ACP (n-C10:0ACP) + H2O => Acyl carrier protein + Decanoate (n-C10:0) + H+ | cytosol | 3.1.2.21 | YP_004592690.1 | -
Acyl-[acyl-carrier-protein] synthetase  (n-C8:0) | Acyl carrier protein + ATP + Octanoate (n-C8:0) => AMP + Octanoyl-ACP (n-C8:0ACP) + Diphosphate | cytosol | 6.2.1. | YP_004590650.1 and YP_004593466.1 | -
Fatty-acyl-ACP hydrolase | H2O + Octanoyl-ACP (n-C8:0ACP) => Acyl carrier protein + H+ + Octanoate (n-C8:0) | cytosol | 3.1.2.21 | YP_004592690.1 | -
Enoyl-[acyl-carrier-protein] reductase (NADPH) (n-C16:1) | H+ + NADPH + Trans-3-cis-9-palmitoleoyl-[acyl-carrier protein] => Cis-hexadec-9-enoyl-[acyl-carrier protein] (n-C16:1) + NADP+ | cytosol | 1.3.1.10 | YP_004594438.1 | -
Fatty-acyl-ACP hydrolase | H2O + Cis-tetradec-7-enoyl-[acyl-carrier protein] (n-C14:1) => Acyl carrier protein + H+ + Tetradecenoate (n-C14:1) | cytosol | 3.1.2.14 | YP_004592690.1 | -
Enoyl-[acyl-carrier-protein] reductase (NADPH) (n-C16:0) | H+ + NADPH + Trans-Hexadec-2-enoyl-[acyl-carrier protein] => NADP+ + Palmitoyl-ACP (n-C16:0ACP) | cytosol | 1.3.1.10 | YP_004594438.1 | -
Enoyl-[acyl-carrier-protein] reductase (NADPH) (n-C14:0) | H+ + NADPH + Trans-Tetradec-2-enoyl-[acyl-carrier protein] => Myristoyl-ACP (n-C14:0ACP) + NADP+ | cytosol | 2.3.1.86 | YP_004594438.1 | -
Enoyl-[acyl-carrier-protein] reductase (NADPH) (n-C12:0) | H+ + NADPH + Trans-Dodec-2-enoyl-[acyl-carrier protein] => Dodecanoyl-ACP (n-C12:0ACP) + NADP+ | cytosol | 2.3.1.86 | YP_004594438.1 | -
Enoyl-[acyl-carrier-protein] reductase (NADPH) (n-C10:0) | H+ + NADPH + Trans-Dec-2-enoyl-[acyl-carrier protein] => Decanoyl-ACP (n-C10:0ACP) + NADP+ | cytosol | 2.3.1.86 | YP_004594438.1 | -
Trans-2-decenoyl-ACP isomerase | Trans-Dec-2-enoyl-[acyl-carrier protein] <=> Cis-dec-3-enoyl-[acyl-carrier protein] (n-C10:1) | cytosol | - | YP_004591336.1 or YP_004592719.1 or YP_004593259.1 | -
3-oxoacyl-[acyl-carrier-protein] synthase (n-C12:1) | Cis-dec-3-enoyl-[acyl-carrier protein] (n-C10:1) + H+ + Malonyl-[acyl-carrier protein] => 3-oxo-cis-dodec-5-enoyl-[acyl-carrier protein] + Acyl carrier protein + CO2 | cytosol | 2.3.1.41 | YP_004591338.1 or YP_004592722.1 or YP_004595095.1 | -
3-oxoacyl-[acyl-carrier-protein] reductase (n-C12:1) | 3-oxo-cis-dodec-5-enoyl-[acyl-carrier protein] + H+ + NADPH => (R)-3-hydroxy-cis-dodec-5-enoyl-[acyl-carrier protein] + NADP+ | cytosol | 1.1.1.100 | YP_004590681.1 or YP_004592718.1 or YP_004592904.1 or YP_004593465.1 or YP_004593656.1 | -
3-hydroxyacyl-[acyl-carrier-protein] dehydratase (n-C12:1) | (R)-3-hydroxy-cis-dodec-5-enoyl-[acyl-carrier protein] => H2O + Trans-3-cis-5-dodecenoyl-[acyl-carrier protein] | cytosol | 4.2.1.61 | YP_004591336.1 or YP_004592532.1 or YP_004592719.1 or YP_004593259.1 | -
Enoyl-[acyl-carrier-protein] reductase (NADH) (n-C12:1) | H+ + NADH + Trans-3-cis-5-dodecenoyl-[acyl-carrier protein] => Cis-dodec-5-enoyl-[acyl-carrier protein] (n-C12:1) + NAD+ | cytosol | 1.3.1.9 | YP_004594078.1 or YP_004594438.1 | -
3-oxoacyl-[acyl-carrier-protein] synthase (n-C14:1) | Cis-dodec-5-enoyl-[acyl-carrier protein] (n-C12:1) + H+ + Malonyl-[acyl-carrier protein] => 3-oxo-cis-myristol-7-eoyl-[acyl-carrier protein] + Acyl carrier protein + CO2 | cytosol | 2.3.1.41 | YP_004591338.1 or YP_004592722.1 or YP_004595095.1 | -
3-oxoacyl-[acyl-carrier-protein] reductase (n-C14:1) | 3-oxo-cis-myristol-7-eoyl-[acyl-carrier protein] + H+ + NADPH => (R)-3-hydroxy-cis-myristol-7-eoyl-[acyl-carrier protein] + NADP+ | cytosol | 1.1.1.100 | YP_004590681.1 or YP_004592718.1 or YP_004592904.1 or YP_004593465.1 or YP_004593656.1 | -
3-hydroxyacyl-[acyl-carrier-protein] dehydratase (n-C14:1) | (R)-3-hydroxy-cis-myristol-7-eoyl-[acyl-carrier protein] => H2O + Trans-3-cis-7-myristoleoyl-[acyl-carrier protein] | cytosol | 4.2.1.61 | YP_004591336.1 or YP_004592532.1 or YP_004592719.1 or YP_004593259.1 | -
Enoyl-[acyl-carrier-protein] reductase (NADH) (n-C14:1) | H+ + NADH + Trans-3-cis-7-myristoleoyl-[acyl-carrier protein] => NAD+ + Cis-tetradec-7-enoyl-[acyl-carrier protein] (n-C14:1) | cytosol | 1.3.1.9 | YP_004594078.1 or YP_004594438.1 | -
Enoyl-[acyl-carrier-protein] reductase (NADPH) (n-C14:1) | H+ + NADPH + Trans-3-cis-7-myristoleoyl-[acyl-carrier protein] => NADP+ + Cis-tetradec-7-enoyl-[acyl-carrier protein] (n-C14:1) | cytosol | 1.3.1.10 | YP_004594438.1 | -
Enoyl-[acyl-carrier-protein] reductase (NADPH) (n-C12:1) | H+ + NADPH + Trans-3-cis-5-dodecenoyl-[acyl-carrier protein] => Cis-dodec-5-enoyl-[acyl-carrier protein] (n-C12:1) + NADP+ | cytosol | 1.3.1.10 | YP_004594438.1 | -
Enoyl-[acyl-carrier-protein] reductase (NADPH) (n-C8:0) | H+ + NADPH + Trans-Oct-2-enoyl-[acyl-carrier protein] => NADP+ + Octanoyl-ACP (n-C8:0ACP) | cytosol | 2.3.1.86 | YP_004594438.1 | -
Enoyl-[acyl-carrier-protein] reductase (NADPH) (n-C6:0) | H+ + NADPH + Trans-Hex-2-enoyl-[acyl-carrier protein] => Hexanoyl-ACP (n-C6:0ACP) + NADP+ | cytosol | 2.3.1.86 | YP_004594438.1 | -
Enoyl-[acyl-carrier-protein] reductase (NADPH) (n-C4:0) | But-2-enoyl-[acyl-carrier protein] + H+ + NADPH => Butyryl-ACP (n-C4:0ACP) + NADP+ | cytosol | 2.3.1.86 | YP_004594438.1 | -
D-alanine-D-alanine ligase (reversible) | 2 D-Alanine + ATP <=> ADP + D-Alanyl-D-alanine + H+ + Phosphate | cytosol | 6.3.2.4 | YP_004592447.1 or YP_004592664.1 | -
UDP-N-acetylmuramoyl-L-alanyl-D-glutamyl-meso-2,6-diaminopimeloyl-D-alanyl-D-alanine synthetase | D-Alanyl-D-alanine + ATP + UDP-N-acetylmuramoyl-L-alanyl-D-gamma-glutamyl-meso-2,6-diaminopimelate => ADP + H+ + Phosphate + UDP-N-acetylmuramoyl-L-alanyl-D-glutamyl-meso-2,6-diaminopimeloyl-D-alanyl-D-alanine | cytosol | 6.3.2.10 | YP_004592441.1 | -
Phospho-N-acetylmuramoyl-pentapeptide-transferase (meso-2,6-diaminopimelate) | Undecaprenyl phosphate + UDP-N-acetylmuramoyl-L-alanyl-D-glutamyl-meso-2,6-diaminopimeloyl-D-alanyl-D-alanine => Undecaprenyl-diphospho-N-acetylmuramoyl-L-alanyl-D-glutamyl-meso-2,6-diaminopimeloyl-D-alanyl-D-alanine + UMP | cytosol | 2.7.8.13 | YP_004592442.1 | -
UDP-N-acetylglucosamine-N-acetylmuramyl-(pentapeptide)pyrophosphoryl-undecaprenol N-acetylglucosamine transferase | UDP-N-acetyl-D-glucosamine + Undecaprenyl-diphospho-N-acetylmuramoyl-L-alanyl-D-glutamyl-meso-2,6-diaminopimeloyl-D-alanyl-D-alanine => H+ + Undecaprenyl-diphospho-N-acetylmuramoyl-(N-acetylglucosamine)-L-ala-D-glu-meso-2,6-diaminopimeloyl-D-ala-D-ala + UDP | cytosol | 2.4.1.227 | YP_004592445.1 | -
Ethanolamine ammonia-lyase | Ethanolamine => Acetaldehyde + Ammonium | cytosol | 4.3.1.7 | - | -
Fatty-acid-CoA ligase (decanoate transport via vectoral Co-A coupling) | ATP [cytosol] + CoA [cytosol] + Decanoate (n-C10:0) [periplasm] + H+ [periplasm] => AMP [cytosol] + Decanoyl-CoA (n-C10:0CoA) [cytosol] + H+ [cytosol] + Diphosphate [cytosol] | several | - | YP_004593493.1 or YP_004594688.1 | -
Fatty-acid-CoA thioesterase (decanoate) | Decanoyl-CoA (n-C10:0CoA) + H2O => CoA + Decanoate (n-C10:0) + H+ | cytosol | 3.1.2.2 | YP_004592765.1 | -
Fatty-acid-CoA ligase (dodecanoate transport via vectoral Co-A coupling) | ATP [cytosol] + CoA [cytosol] + Dodecanoate (n-C12:0) [periplasm] + H+ [periplasm] => AMP [cytosol] + Dodecanoyl-CoA (n-C12:0CoA) [cytosol] + H+ [cytosol] + Diphosphate [cytosol] | several | - | YP_004593493.1 or YP_004594688.1 | -
Fatty-acid-CoA thioesterase (dodecanoate) | Dodecanoyl-CoA (n-C12:0CoA) + H2O => CoA + Dodecanoate (n-C12:0) + H+ | cytosol | 3.1.2.2 | YP_004592765.1 | -
Fatty-acid-CoA ligase (tetradecanoate transport via vectoral Co-A coupling) | ATP [cytosol] + CoA [cytosol] + H+ [periplasm] + Tetradecanoate (n-C14:0) [periplasm] => AMP [cytosol] + H+ [cytosol] + Diphosphate [cytosol] + Tetradecanoyl-CoA (n-C14:0CoA) [cytosol] | several | - | YP_004593493.1 or YP_004594688.1 | -
Fatty-acid-CoA thioesterase (tetradecanoate) | H2O + Tetradecanoyl-CoA (n-C14:0CoA) => CoA + H+ + Tetradecanoate (n-C14:0) | cytosol | 3.1.2.2 | YP_004592765.1 or YP_004594481.1 | -
Fatty-acid-CoA ligase (tetradecenoate transport via vectoral Co-A coupling) | ATP [cytosol] + CoA [cytosol] + H+ [periplasm] + Tetradecenoate (n-C14:1) [periplasm] => AMP [cytosol] + H+ [cytosol] + Diphosphate [cytosol] + Tetradecenoyl-CoA (n-C14:1CoA) [cytosol] | several | - | YP_004593493.1 or YP_004594688.1 | -
Fatty-acid-CoA thioesterase (tetradecenoate) | H2O + Tetradecenoyl-CoA (n-C14:1CoA) => CoA + H+ + Tetradecenoate (n-C14:1) | cytosol | - | YP_004592765.1 | -
Fatty-acid-CoA ligase (hexadecanoate transport via vectoral Co-A coupling) | ATP [cytosol] + CoA [cytosol] + H+ [periplasm] + Hexadecanoate (n-C16:0) [periplasm] => AMP [cytosol] + H+ [cytosol] + Palmitoyl-CoA (n-C16:0CoA) [cytosol] + Diphosphate [cytosol] | several | - | YP_004593493.1 or YP_004594688.1 | -
Fatty-acid-CoA thioesterase (hexadecanoate) | H2O + Palmitoyl-CoA (n-C16:0CoA) => CoA + H+ + Hexadecanoate (n-C16:0) | cytosol | 3.1.2.22 | YP_004592765.1 or YP_004594481.1 | -
Fatty-acid-CoA ligase (hexadecenoate transport via vectoral Co-A coupling) | ATP [cytosol] + CoA [cytosol] + H+ [periplasm] + Hexadecenoate (n-C16:1) [periplasm] => AMP [cytosol] + H+ [cytosol] + Hexadecenoyl-CoA (n-C16:1CoA) [cytosol] + Diphosphate [cytosol] | several | - | YP_004593493.1 or YP_004594688.1 | -
Fatty-acid-CoA thioesterase (hexadecenoate) | H2O + Hexadecenoyl-CoA (n-C16:1CoA) => CoA + H+ + Hexadecenoate (n-C16:1) | cytosol | - | YP_004592765.1 or YP_004594481.1 | -
Fatty-acid-CoA ligase (octadecanoate transport via vectoral Co-A coupling) | ATP [cytosol] + CoA [cytosol] + H+ [periplasm] + Octadecanoate (n-C18:0) [periplasm] => AMP [cytosol] + H+ [cytosol] + Diphosphate [cytosol] + Stearoyl-CoA (n-C18:0CoA) [cytosol] | several | - | YP_004593493.1 or YP_004594688.1 | -
Fatty-acid-CoA thioesterase (octadecanoate) | H2O + Stearoyl-CoA (n-C18:0CoA) => CoA + H+ + Octadecanoate (n-C18:0) | cytosol | 3.1.2.2 | YP_004592765.1 | -
Fatty-acid-CoA ligase (octadecenoate transport via vectoral Co-A coupling) | ATP [cytosol] + CoA [cytosol] + H+ [periplasm] + Octadecenoate (n-C18:1) [periplasm] => AMP [cytosol] + H+ [cytosol] + Octadecenoyl-CoA (n-C18:1CoA) [cytosol] + Diphosphate [cytosol] | several | - | YP_004593493.1 or YP_004594688.1 | -
Fatty-acid-CoA thioesterase (octadecenoate) | H2O + Octadecenoyl-CoA (n-C18:1CoA) => CoA + H+ + Octadecenoate (n-C18:1) | cytosol | - | YP_004592765.1 | -
Fatty-acid-CoA ligase (hexanoate transport via vectoral Co-A coupling) | ATP [cytosol] + CoA [cytosol] + H+ [periplasm] + Hexanoate (n-C6:0) [periplasm] => AMP [cytosol] + H+ [cytosol] + Hexanoyl-CoA (n-C6:0CoA) [cytosol] + Diphosphate [cytosol] | several | - | YP_004593493.1 or YP_004594688.1 | -
Fatty-acid-CoA thioesterase (hexanoate) | H2O + Hexanoyl-CoA (n-C6:0CoA) => CoA + H+ + Hexanoate (n-C6:0) | cytosol | - | YP_004592765.1 | -
Fatty-acid-CoA ligase (octanoate transport via vectoral Co-A coupling) | ATP [cytosol] + CoA [cytosol] + H+ [periplasm] + Octanoate (n-C8:0) [periplasm] => AMP [cytosol] + H+ [cytosol] + Octanoyl-CoA (n-C8:0CoA) [cytosol] + Diphosphate [cytosol] | several | - | YP_004593493.1 or YP_004594688.1 | -
Fatty-acid-CoA thioesterase (octanoate) | H2O + Octanoyl-CoA (n-C8:0CoA) => CoA + H+ + Octanoate (n-C8:0) | cytosol | - | YP_004592765.1 | -
Glucosamine-1-phosphate N-acetyltransferase | Acetyl-CoA + D-Glucosamine 1-phosphate => N-Acetyl-D-glucosamine 1-phosphate + CoA + H+ | cytosol | 2.3.1.157 | YP_004591634.1 | -
UDP-N-acetylglucosamine diphosphorylase | N-Acetyl-D-glucosamine 1-phosphate + H+ + UTP => Diphosphate + UDP-N-acetyl-D-glucosamine | cytosol | 2.7.7.23 | YP_004591634.1 | -
UDP-N-acetylglucosamine:undecaprenylphosphate N-acetylglucosamine -1-phosphate transferase | UDP-N-acetyl-D-glucosamine + Undecaprenyl phosphate => UMP + Undecaprenyl diphospho N-acetyl-glucosamine | cytosol | - | YP_004591762.1 | -
UDP-N-acetyl-D-mannosaminuronic acid transferase | UDP-N-acetyl-D-mannosaminouronate + Undecaprenyl diphospho N-acetyl-glucosamine => H+ + UDP + Undecaprenyl-diphospho-N-acetylglucosamine-N-acetylmannosaminuronate | cytosol | 2.4.1.180 | YP_004591771.1 | -
DTDP-N-4-acetamido-4,6-dideoxy-D-galactose transferase | DTDP-4-acetamido-4,6-dideoxy-D-galactose + Undecaprenyl-diphospho-N-acetylglucosamine-N-acetylmannosaminuronate => DTDP + H+ + Undecaprenyl-diphospho N-acetylglucosamine-N-acetylmannosaminuronate-N-acetamido-4,6-dideoxy-D-galactose | cytosol | 2.4.1.325 | YP_004591769.1 or YP_004591770.1 | -
UDP-N-acetylglucosamine 2-epimerase | UDP-N-acetyl-D-glucosamine <=> UDP-N-acetyl-D-mannosamine | cytosol | 5.1.3.14 | YP_004591764.1 | -
UDP-N-acetyl-D-mannosamine oxidoreductase | H2O + 2 NAD+ + UDP-N-acetyl-D-mannosamine => 3 H+ + 2 NADH + UDP-N-acetyl-D-mannosaminouronate | cytosol | 1.1.1.336 | YP_004591765.1 | -
UDP-N-acetylglucosamine 1-carboxyvinyltransferase | Phosphoenolpyruvate + UDP-N-acetyl-D-glucosamine => Phosphate + UDP-N-acetyl-3-O-(1-carboxyvinyl)-D-glucosamine | cytosol | 2.5.1.7 | YP_004591084.1 | -
UDP-N-acetylenolpyruvoylglucosamine reductase | H+ + NADPH + UDP-N-acetyl-3-O-(1-carboxyvinyl)-D-glucosamine => NADP+ + UDP-N-acetylmuramate | cytosol | 1.3.1.98 | YP_004591818.1 | -
UDP-N-acetylmuramoyl-L-alanine synthetase | L-Alanine + ATP + UDP-N-acetylmuramate => ADP + H+ + Phosphate + UDP-N-acetylmuramoyl-L-alanine | cytosol | 6.3.2.8 | YP_004592446.1 | -
UDP-N-acetylmuramoyl-L-alanyl-D-glutamate synthetase | ATP + D-Glutamate + UDP-N-acetylmuramoyl-L-alanine => ADP + H+ + Phosphate + UDP-N-acetylmuramoyl-L-alanyl-D-glutamate | cytosol | 6.3.2.9 | YP_004592443.1 | -
UDP-N-acetylmuramoyl-L-alanyl-D-glutamyl-meso-2,6-diaminopimelate synthetase | Meso-2,6-Diaminoheptanedioate + ATP + UDP-N-acetylmuramoyl-L-alanyl-D-glutamate => ADP + H+ + Phosphate + UDP-N-acetylmuramoyl-L-alanyl-D-gamma-glutamyl-meso-2,6-diaminopimelate | cytosol | 6.3.2.13 | YP_004592440.1 | -
Glucose-1-phosphate thymidylyltransferase | DTTP + D-Glucose 1-phosphate + H+ => DTDPglucose + Diphosphate | cytosol | 2.7.7.24 | YP_004594805.1 or YP_004594869.1 | -
DTDPglucose 4,6-dehydratase | DTDPglucose => DTDP-4-dehydro-6-deoxy-D-glucose + H2O | cytosol | 4.2.1.46 | YP_004594870.1 or YP_004595073.1 | -
DTDP-4-amino-4,6-dideoxy-D-glucose transaminase | DTDP-4-dehydro-6-deoxy-D-glucose + L-Glutamate => 2-Oxoglutarate + DTDP-4-amino-4,6-dideoxy-D-galactose | cytosol | 2.6.1.59 | YP_004591767.1 | -
DTDP-4-amino-4,6-dideoxy-D-glucose acetyltransferase | Acetyl-CoA + DTDP-4-amino-4,6-dideoxy-D-galactose => CoA + DTDP-4-acetamido-4,6-dideoxy-D-galactose + H+ | cytosol | 2.3.1.210 | YP_004591766.1 | -
DTDP-4-dehydrorhamnose 3,5-epimerase | DTDP-4-dehydro-6-deoxy-D-glucose => DTDP-4-dehydro-6-deoxy-L-mannose | cytosol | 5.1.3.13 | YP_004594867.1 | -
DTDP-4-dehydrorhamnose reductase | DTDP-4-dehydro-6-deoxy-L-mannose + H+ + NADPH => DTDP-L-rhamnose + NADP+ | cytosol | 1.1.1.133 | YP_004594868.1 | -
UTP-glucose-1-phosphate uridylyltransferase (irreversible) | D-Glucose 1-phosphate + H+ + UTP => Diphosphate + UDPglucose | cytosol | 2.7.7.9 | YP_004593566.1 or YP_004594886.1 | -
UDPglucose 6-dehydrogenase | H2O + 2 NAD+ + UDPglucose => 3 H+ + 2 NADH + UDP-D-glucuronate | cytosol | 1.1.1.22 | YP_004594866.1 | -
Glutamine-fructose-6-phosphate transaminase | D-Fructose 6-phosphate + L-Glutamine => D-Glucosamine 6-phosphate + L-Glutamate | cytosol | 2.6.1.16 | YP_004591633.1 | -
Phosphoglucosamine mutase | D-Glucosamine 1-phosphate <=> D-Glucosamine 6-phosphate | cytosol | 5.4.2.10 | YP_004591071.1 | -
Glutamate racemase | D-Glutamate <=> L-Glutamate | cytosol | 5.1.1.3 | YP_004591741.1 | -
Myo-inositol 1-phosphatase | H2O + 1D-myo-Inositol 1-phosphate => Myo-Inositol + Phosphate | cytosol | 3.1.3.25 | YP_004590377.1 or YP_004590721.1 | -
Phospholipase A (phosphatidylglycerol) | H2O + 0.02 Phosphatidylglycerol (Ecoli) => H+ + 0.36 Hexadecanoate (n-C16:0) + 0.07 Hexadecenoate (n-C16:1) + 0.5 Octadecenoate (n-C18:1) + 0.02 Tetradecanoate (n-C14:0) + 0.05 Tetradecenoate (n-C14:1) + 0.02 Acyl-glycerophosphoglycerol (E.coli) | cytosol | - | YP_004591789.1 | -
Lysophospholipase L (acyl-glycerophosphoglycerol) | H2O + 0.02 Acyl-glycerophosphoglycerol (E.coli) => Glycerophosphoglycerol + H+ + 0.36 Hexadecanoate (n-C16:0) + 0.07 Hexadecenoate (n-C16:1) + 0.5 Octadecenoate (n-C18:1) + 0.02 Tetradecanoate (n-C14:0) + 0.05 Tetradecenoate (n-C14:1) | cytosol | - | - | -
Phosphlipase A (phosphatidylethanolamine) | H2O + 0.02 Phosphatidylethanolamine (ecoli) => H+ + 0.36 Hexadecanoate (n-C16:0) + 0.07 Hexadecenoate (n-C16:1) + 0.5 Octadecenoate (n-C18:1) + 0.02 Tetradecanoate (n-C14:0) + 0.05 Tetradecenoate (n-C14:1) + 0.02 Acyl-glycerophosphoethanolamine (E.coli) | cytosol | - | YP_004591789.1 | -
Lysophospholipase L (acyl-glycerophosphoethanolamine) | H2O + 0.02 Acyl-glycerophosphoethanolamine (E.coli) => Sn-Glycero-3-phosphoethanolamine + H+ + 0.36 Hexadecanoate (n-C16:0) + 0.07 Hexadecenoate (n-C16:1) + 0.5 Octadecenoate (n-C18:1) + 0.02 Tetradecanoate (n-C14:0) + 0.05 Tetradecenoate (n-C14:1) | cytosol | - | - | -
Undecaprenyl-diphosphatase | H2O + Undecaprenyl diphosphate => H+ + Phosphate + Undecaprenyl phosphate | cytosol | - | YP_004590485.1 or YP_004590943.1 or YP_004593151.1 or YP_004594448.1 | -
Undecaprenyl phosphate 4-amino-4-deoxy L-arabinose synthase | Undecaprenyl phosphate + Uridine 5''-diphospho-{beta}-4-deoxy-4-amino-L-arabinose => Undecaprenyl phosphate-4-amino-4-deoxy-L-arabinose + UDP | cytosol | - | YP_004592650.1 | -
Undecaprenyl-diphosphatase (periplasm) | H2O + Undecaprenyl diphosphate => H+ + Phosphate + Undecaprenyl phosphate | periplasm | - | YP_004590485.1 or YP_004590943.1 or YP_004593151.1 or YP_004594448.1 | -
GDP-mannose phyrophosphatase | GDP-D-mannose + H2O => GMP + 2 H+ + D-Mannose 1-phosphate | cytosol | 3.6.1.21 | YP_004590312.1 | -
Mannose-1-phosphate guanylyltransferase (GDP) | GDP + H+ + D-Mannose 1-phosphate => GDP-D-mannose + Phosphate | cytosol | 2.7.7.22 | - | -

Subsystem: Cell Envelope Biosynthesis